Ubiquinone and other terpenoid-quinone biosynthesis in an organism or community that the file does not name
Subsystem of Pseudomonas_E_sp_S8_bc07_testmultiplegenomes (TheMEMOLab/SalmonMicrobialGenomeAtlas_SMGA), a genome-scale metabolic model of an organism or community that the file does not name. It holds 15 reactions and 18 genes.
The model file names no subsystems; reactions are grouped by the subsystem or pathway that their identifiers have in BiGG, VMH, KEGG or MetaCyc, so a group may be only a fragment of its pathway.

1. L tyrosine 2 oxoglutarate aminotransferase, EC 2.6.1.1, 2.6.1.5, 2.6.1.57
   2-Oxoglutarate + L-Tyrosine ⇌ L-Glutamate + 3-(4-Hydroxyphenyl)pyruvate  (cytosol)
   Genes: (Pseudomonas_E_sp._S8_bc07__testmultiplegenomes.RAST.CDS.2748 or Pseudomonas_E_sp._S8_bc07__testmultiplegenomes.RAST.CDS.2266) or Pseudomonas_E_sp._S8_bc07__testmultiplegenomes.RAST.CDS.2266 or Pseudomonas_E_sp._S8_bc07__testmultiplegenomes.RAST.CDS.2266 or (Pseudomonas_E_sp._S8_bc07__testmultiplegenomes.RAST.CDS.370 or Pseudomonas_E_sp._S8_bc07__testmultiplegenomes.RAST.CDS.4620 or Pseudomonas_E_sp._S8_bc07__testmultiplegenomes.RAST.CDS.1624 or Pseudomonas_E_sp._S8_bc07__testmultiplegenomes.RAST.CDS.2410 or Pseudomonas_E_sp._S8_bc07__testmultiplegenomes.RAST.CDS.371 or Pseudomonas_E_sp._S8_bc07__testmultiplegenomes.RAST.CDS.1216 or Pseudomonas_E_sp._S8_bc07__testmultiplegenomes.RAST.CDS.2748) or (Pseudomonas_E_sp._S8_bc07__testmultiplegenomes.RAST.CDS.3484 and Pseudomonas_E_sp._S8_bc07__testmultiplegenomes.RAST.CDS.6577)

2. 4 Hydroxyphenylpyruvate oxygen oxidoreductase hydroxylating decarboxylating, EC 1.13.11.27
   O2 + 3-(4-Hydroxyphenyl)pyruvate → CO2 + Homogentisate  (cytosol)
   Genes: Pseudomonas_E_sp._S8_bc07__testmultiplegenomes.RAST.CDS.5440 or Pseudomonas_E_sp._S8_bc07__testmultiplegenomes.RAST.CDS.1226

3. chorismate pyruvate lyase 4 hydroxybenzoate forming, EC 4.1.3.40
   Chorismate → Pyruvate + 4-Hydroxybenzoate  (cytosol)
   Genes: Pseudomonas_E_sp._S8_bc07__testmultiplegenomes.RAST.CDS.4655

4. all trans octaprenyl diphosphate 4 hydroxybenzoate 3 octaprenyltransferase, EC 2.5.1.-, 2.5.1.39
   4-Hydroxybenzoate + All-trans-Octaprenyl diphosphate → H+ + Diphosphate + 3-Octaprenyl-4-hydroxybenzoate  (cytosol)
   Genes: Pseudomonas_E_sp._S8_bc07__testmultiplegenomes.RAST.CDS.4654

5. 3 octaprenyl 4 hydroxybenzoate carboxy lyase, EC 4.1.1.-
   H+ + 3-Octaprenyl-4-hydroxybenzoate → CO2 + 2-Octaprenylphenol  (cytosol)
   Genes: Pseudomonas_E_sp._S8_bc07__testmultiplegenomes.RAST.CDS.4823

6. R04987, EC 1.14.13.-
   H+ + O2 + NADPH + 2-Octaprenylphenol → H2O + NADP+ + 2-Octaprenyl-6-hydroxyphenol  (cytosol)
   Genes: Pseudomonas_E_sp._S8_bc07__testmultiplegenomes.RAST.CDS.4839

7. S adenosyl L methionine 3 all trans octaprenylbenzene 1 2 diol 2 O methyltransferase, EC 2.1.1.222
   S-Adenosyl-L-methionine + 2-Octaprenyl-6-hydroxyphenol ⇌ H+ + S-Adenosyl-L-homocysteine + 2-Octaprenyl-6-methoxyphenol  (cytosol)
   Genes: Pseudomonas_E_sp._S8_bc07__testmultiplegenomes.RAST.CDS.6570 or Pseudomonas_E_sp._S8_bc07__testmultiplegenomes.RAST.CDS.6570

8. R04989, EC 1.14.13.-
   O2 + NADPH + 2-Octaprenyl-6-methoxyphenol → H2O + H+ + NADP+ + 2-Octaprenyl-6-methoxy-1,4-benzoquinone  (cytosol)
   Genes: Pseudomonas_E_sp._S8_bc07__testmultiplegenomes.RAST.CDS.4837

9. R_rxn03397, EC 2.1.1.201
   S-Adenosyl-L-methionine + 2-Octaprenyl-6-methoxy-1,4-benzoquinone → H+ + S-Adenosyl-L-homocysteine + 2-Octaprenyl-3-methyl-6-methoxy-1,4-benzoquinone  (cytosol)
   Genes: unknown gene

10. 2 Octaprenyl 3 methyl 6 methoxy 1 4 benzoquinone NADPH2 oxygen oxidoreductase, EC 1.14.13.-
   H+ + O2 + NADPH + 2-Octaprenyl-3-methyl-6-methoxy-1,4-benzoquinone → H2O + NADP+ + ocmhmxbq  (cytosol)
   Genes: unknown gene

11. R05614, EC 2.1.1.64
   S-Adenosyl-L-methionine + ocmhmxbq ⇌ H+ + S-Adenosyl-L-homocysteine + Ubiquinone-8  (cytosol)
   Genes: Pseudomonas_E_sp._S8_bc07__testmultiplegenomes.RAST.CDS.6570 or Pseudomonas_E_sp._S8_bc07__testmultiplegenomes.RAST.CDS.6570

12. solanesyl diphosphate 4 hydroxybenzoate nonaprenyltransferase, EC 2.5.1.39
   4-Hydroxybenzoate + atnodp → H+ + Diphosphate + nprnlhb  (cytosol)
   Genes: Pseudomonas_E_sp._S8_bc07__testmultiplegenomes.RAST.CDS.4654

13. chorismate hydroxymutase, EC 5.4.4.2, 5.4.99.6
   Chorismate → Isochorismate  (cytosol)
   Genes: unknown gene

14. 1R 6R 6 hydroxy 2 succinylcyclohexa 2 4 diene 1 carboxylate hydrolyase 2 succinylbenzoate forming, EC 4.2.1.113
   2-Succinyl-6-hydroxy-2,4-cyclohexadiene-1-carboxylate → H2O + O-Succinylbenzoate  (cytosol)
   Genes: unknown gene

15. O Succinylbenzoate CoA ligase AMP forming, EC 6.2.1.26
   ATP + CoA + O-Succinylbenzoate → H+ + Diphosphate + AMP + O-Succinylbenzoyl-CoA  (cytosol)
   Genes: unknown gene

Genes: Pseudomonas_E_sp._S8_bc07__testmultiplegenomes.RAST.CDS.2748, Pseudomonas_E_sp._S8_bc07__testmultiplegenomes.RAST.CDS.2266, Pseudomonas_E_sp._S8_bc07__testmultiplegenomes.RAST.CDS.370, Pseudomonas_E_sp._S8_bc07__testmultiplegenomes.RAST.CDS.4620, Pseudomonas_E_sp._S8_bc07__testmultiplegenomes.RAST.CDS.1624, Pseudomonas_E_sp._S8_bc07__testmultiplegenomes.RAST.CDS.2410, Pseudomonas_E_sp._S8_bc07__testmultiplegenomes.RAST.CDS.371, Pseudomonas_E_sp._S8_bc07__testmultiplegenomes.RAST.CDS.1216, Pseudomonas_E_sp._S8_bc07__testmultiplegenomes.RAST.CDS.3484, Pseudomonas_E_sp._S8_bc07__testmultiplegenomes.RAST.CDS.6577, Pseudomonas_E_sp._S8_bc07__testmultiplegenomes.RAST.CDS.4655, Pseudomonas_E_sp._S8_bc07__testmultiplegenomes.RAST.CDS.5440, Pseudomonas_E_sp._S8_bc07__testmultiplegenomes.RAST.CDS.1226, Pseudomonas_E_sp._S8_bc07__testmultiplegenomes.RAST.CDS.4823, Pseudomonas_E_sp._S8_bc07__testmultiplegenomes.RAST.CDS.4839, Pseudomonas_E_sp._S8_bc07__testmultiplegenomes.RAST.CDS.6570, Pseudomonas_E_sp._S8_bc07__testmultiplegenomes.RAST.CDS.4837, Pseudomonas_E_sp._S8_bc07__testmultiplegenomes.RAST.CDS.4654